One subsystem of modelPP_Insulin (edkerk/pcSecYeastSpecies), a genome-scale metabolic model of Komagataella phaffii GS115: 6211 reactions and 186 genes (part 17 of 32).
The model file names no subsystems; reactions are grouped by the subsystem or pathway that their identifiers have in BiGG, VMH, KEGG or MetaCyc, so a group may be only a fragment of its pathway.

reaction | equation | compartment | EC | gene rule | PMID
PAS_chr2-2_0290_M8_GNG_G4_mature_GLER3_final demand | PAS_chr2-2_0290_mature [endoplasmic reticulum] => PAS_chr2-2_0290_folding [endoplasmic reticulum membrane] | several | - | - | -
FICYTCS_no_1_fwd_complex_formation | PAS_chr2-2_0293_folding [cell envelope] + PAS_chr2-2_0290_folding [endoplasmic reticulum membrane] => FICYTCS_no_1_fwd_complex [cytoplasm] | several | - | - | -
PAS_chr2-2_0293_Post_translation_PSTA_sec_BIP_NEFS_complex | 7 H2O [cytoplasm] + 7 ATP [cytoplasm] + PAS_chr2-2_0293_translocate_3 [cytoplasm] => 7 H+ [cytoplasm] + 7 Phosphate [cytoplasm] + 7 ADP [cytoplasm] + PAS_chr2-2_0293 [endoplasmic reticulum] | several | - | - | -
PAS_chr2-2_0293_Signal peptidase | H2O [cytoplasm] + PAS_chr2-2_0293_translocate_3 [cytoplasm] => PAS_chr2-2_0293 [endoplasmic reticulum] + PAS_chr2-2_0293_sp [endoplasmic reticulum] | several | - | - | -
PAS_chr2-2_0293_export sp to cytosol | PAS_chr2-2_0293_sp [endoplasmic reticulum] => PAS_chr2-2_0293_sp [cytoplasm] | several | - | - | -
PAS_chr2-2_0293_OG_M1_Survaliancecplx formation of misfoled protein_Yos9p_Hrd1p_Hrd3p | 8 Ubiquitin_for_Transfer [cytoplasm] + PAS_chr2-2_0293_OG_M1_misf_G5 [endoplasmic reticulum] => 8 Ubiquitin [cytoplasm] + PAS_chr2-2_0293_OG_M1_misf_G6 [cytoplasm] | several | - | - | -
PAS chr2-2 0293 OG M1 ERAD sec Dsk2p Rad23p Png1p Uba1p complex | PAS_chr2-2_0293_OG_M1_misf_G6 [cytoplasm] => D-Mannose [endoplasmic reticulum] + PAS_chr2-2_0293_misfolding [cytoplasm] | several | - | - | -
PAS_chr2-2_0293_OG_M1_COPII_common_ERGLA_Sec12p_Sar1p_Sec23p_Sec24p_Erv29p COPII formation | PAS_chr2-2_0293_OG_M1_COP_coated [endoplasmic reticulum] => PAS_chr2-2_0293_OG_M1_COP_coated [cytoplasm] | several | - | - | -
PAS_chr2-2_0293_OG_M1_COPII_common_ERGLA_Ypt1p_Uso1p_Bet3p_Bet5p_Trs20p_Trs23p_Trs31p_Trs33p COPII fusion | H2O [cytoplasm] + GTP [cytoplasm] + PAS_chr2-2_0293_OG_M1_COP_coated [cytoplasm] => H+ [cytoplasm] + Phosphate [cytoplasm] + GDP [cytoplasm] + PAS_chr2-2_0293_OG_M1 [Golgi] | several | - | - | -
PAS chr2-2 0293 OG M1 GOG G1 mature LDSV Arf1p Sec3p Sec5p Sec6p Sec8p Sec10p Sec15p Exo70p Exo84p Sec4p Chc1p Clc1p | H2O [cytoplasm] + GTP [cytoplasm] + PAS_chr2-2_0293_OG_M1_GOG_G1_mature [Golgi] => H+ [cytoplasm] + Phosphate [cytoplasm] + GDP [cytoplasm] + PAS_chr2-2_0293_folding [cell envelope] | several | - | - | -
Importing PAS_chr2-2_0294 into m | PAS_chr2-2_0294_peptide [cytoplasm] => PAS_chr2-2_0294_peptide [mitochondrion] | several | - | - | -
export PAS_chr2-2_0294 subunit from m | PAS_chr2-2_0294_subunit [mitochondrion] => PAS_chr2-2_0294_subunit [cytoplasm] | several | - | - | -
export PAS_chr2-2_0294 subunit from m | PAS_chr2-2_0294_subunit [mitochondrion] => PAS_chr2-2_0294_subunit [cytoplasm] | several | - | - | -
Importing PAS_chr2-2_0303 into m | PAS_chr2-2_0303_peptide [cytoplasm] => PAS_chr2-2_0303_peptide [mitochondrion] | several | - | - | -
export PAS_chr2-2_0303 subunit from m | PAS_chr2-2_0303_subunit [mitochondrion] => PAS_chr2-2_0303_subunit [cytoplasm] | several | - | - | -
export PAS_chr2-2_0303 subunit from m | PAS_chr2-2_0303_subunit [mitochondrion] => PAS_chr2-2_0303_subunit [cytoplasm] | several | - | - | -
PAS_chr2-2_0330_Post_translation_PSTA_sec_BIP_NEFS_complex | 9 H2O [cytoplasm] + 9 ATP [cytoplasm] + PAS_chr2-2_0330_translocate_3 [cytoplasm] => 9 H+ [cytoplasm] + 9 Phosphate [cytoplasm] + 9 ADP [cytoplasm] + PAS_chr2-2_0330 [endoplasmic reticulum] | several | - | - | -
PAS_chr2-2_0330_Signal peptidase | H2O [cytoplasm] + PAS_chr2-2_0330_translocate_3 [cytoplasm] => PAS_chr2-2_0330 [endoplasmic reticulum] + PAS_chr2-2_0330_sp [endoplasmic reticulum] | several | - | - | -
PAS_chr2-2_0330_export sp to cytosol | PAS_chr2-2_0330_sp [endoplasmic reticulum] => PAS_chr2-2_0330_sp [cytoplasm] | several | - | - | -
PAS chr2-2 0330 M9 ERADM sec Sbh1p Sss1p Ssh1p Cdc48p Ubx2p Ufd1p Npl4p complex | 8 Ubiquitin_for_Transfer [cytoplasm] + PAS_chr2-2_0330_M9_misf_G5 [endoplasmic reticulum] => 8 Ubiquitin [cytoplasm] + PAS_chr2-2_0330_M9_misf_G6 [cytoplasm] | several | - | - | -
PAS chr2-2 0330 M9 ERAD sec Dsk2p Rad23p Png1p Uba1p complex | PAS_chr2-2_0330_M9_misf_G6 [cytoplasm] => 2 N-Acetyl-D-glucosamine 1-phosphate [cytoplasm] + 7 D-Mannose [endoplasmic reticulum] + PAS_chr2-2_0330_misfolding [cytoplasm] | several | - | - | -
PAS_chr2-2_0330_M8_COPII_common_ERGLA_Sec12p_Sar1p_Sec23p_Sec24p_Erv29p COPII formation | PAS_chr2-2_0330_M8_COP_coated [endoplasmic reticulum] => PAS_chr2-2_0330_M8_COP_coated [cytoplasm] | several | - | - | -
PAS_chr2-2_0330_M8_COPII_common_ERGLA_Ypt1p_Uso1p_bug1p_Bet3p_Bet5p_Trs20p_Trs23p_Trs31p_Trs33p COPII fusion | H2O [cytoplasm] + GTP [cytoplasm] + PAS_chr2-2_0330_M8_COP_coated [cytoplasm] => H+ [cytoplasm] + Phosphate [cytoplasm] + GDP [cytoplasm] + PAS_chr2-2_0330_M8 [Golgi] | several | - | - | -
PAS chr2-2 0330 M8 GNG G4 mature GLER COPI formation Arf1p Gea2p Rer1p Erd2p Cop1p Sec26p Sec27p Sec21p Ret2p Sec28p Ret3p | 2 H2O [cytoplasm] + 2 GTP [cytoplasm] + PAS_chr2-2_0330_M8_GNG_G4_mature [Golgi] => 2 H+ [cytoplasm] + 2 Phosphate [cytoplasm] + 2 GDP [cytoplasm] + PAS_chr2-2_0330_M8_GNG_G4_mature_COPI_G1 [cytoplasm] | several | - | - | -
PAS chr2-2 0330 M8 GNG G4 mature GLER COPI uncoating and fission Rer1p Ret2p Cop1p Sec27p Sec21p Bet1p | PAS_chr2-2_0330_M8_GNG_G4_mature_COPI_G1 [cytoplasm] => PAS_chr2-2_0330_mature [endoplasmic reticulum] | several | - | - | -
PAS_chr2-2_0330_M8_GNG_G4_mature_GLER3_final demand | PAS_chr2-2_0330_mature [endoplasmic reticulum] => PAS_chr2-2_0330_folding [endoplasmic reticulum membrane] | several | - | - | -
IPCS116_PP_no_1_fwd_complex_formation | PAS_chr2-2_0330_folding [endoplasmic reticulum membrane] => IPCS116_PP_no_1_fwd_complex [cytoplasm] | several | - | - | -
IPCS118_PP_no_1_fwd_complex_formation | PAS_chr2-2_0330_folding [endoplasmic reticulum membrane] => IPCS118_PP_no_1_fwd_complex [cytoplasm] | several | - | - | -
IPCS424_PP_no_1_fwd_complex_formation | PAS_chr2-2_0330_folding [endoplasmic reticulum membrane] => IPCS424_PP_no_1_fwd_complex [cytoplasm] | several | - | - | -
IPCS426_PP_no_1_fwd_complex_formation | PAS_chr2-2_0330_folding [endoplasmic reticulum membrane] => IPCS426_PP_no_1_fwd_complex [cytoplasm] | several | - | - | -
IPCS124_PP_no_1_fwd_complex_formation | PAS_chr2-2_0330_folding [endoplasmic reticulum membrane] => IPCS124_PP_no_1_fwd_complex [cytoplasm] | several | - | - | -
IPCS126_PP_no_1_fwd_complex_formation | PAS_chr2-2_0330_folding [endoplasmic reticulum membrane] => IPCS126_PP_no_1_fwd_complex [cytoplasm] | several | - | - | -
IPCS224_PP_no_1_fwd_complex_formation | PAS_chr2-2_0330_folding [endoplasmic reticulum membrane] => IPCS224_PP_no_1_fwd_complex [cytoplasm] | several | - | - | -
IPCS226_PP_no_1_fwd_complex_formation | PAS_chr2-2_0330_folding [endoplasmic reticulum membrane] => IPCS226_PP_no_1_fwd_complex [cytoplasm] | several | - | - | -
IPCS324_PP_no_1_fwd_complex_formation | PAS_chr2-2_0330_folding [endoplasmic reticulum membrane] => IPCS324_PP_no_1_fwd_complex [cytoplasm] | several | - | - | -
IPCS326_PP_no_1_fwd_complex_formation | PAS_chr2-2_0330_folding [endoplasmic reticulum membrane] => IPCS326_PP_no_1_fwd_complex [cytoplasm] | several | - | - | -
Importing PAS_chr2-2_0338 into p | PAS_chr2-2_0338_peptide [cytoplasm] => PAS_chr2-2_0338_peptide [peroxisome] | several | - | - | -
export PAS_chr2-2_0338 subunit from p | PAS_chr2-2_0338_subunit [peroxisome] => PAS_chr2-2_0338_subunit [cytoplasm] | several | - | - | -
export PAS_chr2-2_0338 subunit from p | PAS_chr2-2_0338_subunit [peroxisome] => PAS_chr2-2_0338_subunit [cytoplasm] | several | - | - | -
Importing PAS_chr2-2_0343 into vm | PAS_chr2-2_0343_peptide [cytoplasm] => PAS_chr2-2_0343_peptide [vacuolar membrane] | several | - | - | -
export PAS_chr2-2_0343 subunit from vm | PAS_chr2-2_0343_subunit [vacuolar membrane] => PAS_chr2-2_0343_subunit [cytoplasm] | several | - | - | -
export PAS_chr2-2_0343 subunit from vm | PAS_chr2-2_0343_subunit [vacuolar membrane] => PAS_chr2-2_0343_subunit [cytoplasm] | several | - | - | -
PAS_chr2-2_0346_Post_translation_PSTB_sec_Get1_Get2_complex | PAS_chr2-2_0346_translocate_2 [cytoplasm] => PAS_chr2-2_0346 [endoplasmic reticulum] | several | - | - | -
PAS chr2-2 0346 GPI G6 ERADM sec Sbh1p Sss1p Ssh1p Cdc48p Ubx2p Ufd1p Npl4p complex | 8 Ubiquitin_for_Transfer [cytoplasm] + PAS_chr2-2_0346_GPI_G6_misf_G5 [endoplasmic reticulum] => 8 Ubiquitin [cytoplasm] + PAS_chr2-2_0346_GPI_G6_misf_G6 [cytoplasm] | several | - | - | -
PAS_chr2-2_0346_GPI_G6_COPII_GPI_ERGLB_Sec13p_Sec31p_Sec16p_Sed4p_Sec5p_Sec17p COPII formation | PAS_chr2-2_0346_GPI_G6_GPI_G1_COP [endoplasmic reticulum] => PAS_chr2-2_0346_GPI_G6_GPI_G2_COP [cytoplasm] | several | - | - | -
PAS_chr2-2_0346_GPI_G6_COPII_GPI_ERGLB_Ypt1p_Uso1p_Bet3p_Bet5p_Trs20p_Trs23p_Trs31p_Trs33p_complex COPII fusion | H2O [cytoplasm] + GTP [cytoplasm] + PAS_chr2-2_0346_GPI_G6_GPI_G2_COP [cytoplasm] => H+ [cytoplasm] + Phosphate [cytoplasm] + GDP [cytoplasm] + PAS_chr2-2_0346_GPI_G6 [Golgi] | several | - | - | -
PAS chr2-2 0346 GPI G6 mature GLER COPI formation Arf1p Gea2p Rer1p Erd2p Cop1p Sec26p Sec27p Sec21p Ret2p Sec28p Ret3p | 2 H2O [cytoplasm] + 2 GTP [cytoplasm] + PAS_chr2-2_0346_GPI_G6_mature [Golgi] => 2 H+ [cytoplasm] + 2 Phosphate [cytoplasm] + 2 GDP [cytoplasm] + PAS_chr2-2_0346_GPI_G6_mature_COPI_G1 [cytoplasm] | several | - | - | -
PAS chr2-2 0346 GPI G6 mature GLER COPI uncoating and fission Rer1p Ret2p Cop1p Sec27p Sec21p Bet1p | PAS_chr2-2_0346_GPI_G6_mature_COPI_G1 [cytoplasm] => PAS_chr2-2_0346_mature [endoplasmic reticulum] | several | - | - | -
PAS_chr2-2_0346_GPI_G6_mature_GLER3_final demand | PAS_chr2-2_0346_mature [endoplasmic reticulum] => PAS_chr2-2_0346_folding [endoplasmic reticulum membrane] | several | - | - | -
Importing PAS_chr2-2_0349 into n | PAS_chr2-2_0349_peptide [cytoplasm] => PAS_chr2-2_0349_peptide [nucleus] | several | - | - | -
export PAS_chr2-2_0349 subunit from n | PAS_chr2-2_0349_subunit [nucleus] => PAS_chr2-2_0349_subunit [cytoplasm] | several | - | - | -
export PAS_chr2-2_0349 subunit from n | PAS_chr2-2_0349_subunit [nucleus] => PAS_chr2-2_0349_subunit [cytoplasm] | several | - | - | -
PAS_chr2-2_0355_Post_translation_PSTA_sec_BIP_NEFS_complex | 7 H2O [cytoplasm] + 7 ATP [cytoplasm] + PAS_chr2-2_0355_translocate_3 [cytoplasm] => 7 H+ [cytoplasm] + 7 Phosphate [cytoplasm] + 7 ADP [cytoplasm] + PAS_chr2-2_0355 [endoplasmic reticulum] | several | - | - | -
PAS_chr2-2_0355_Signal peptidase | H2O [cytoplasm] + PAS_chr2-2_0355_translocate_3 [cytoplasm] => PAS_chr2-2_0355 [endoplasmic reticulum] + PAS_chr2-2_0355_sp [endoplasmic reticulum] | several | - | - | -
PAS_chr2-2_0355_export sp to cytosol | PAS_chr2-2_0355_sp [endoplasmic reticulum] => PAS_chr2-2_0355_sp [cytoplasm] | several | - | - | -
PAS_chr2-2_0355_Survaliancecplx formation of misfoled protein_Yos9p_Hrd1p_Hrd3p | 8 Ubiquitin_for_Transfer [cytoplasm] + PAS_chr2-2_0355_misf_G5 [endoplasmic reticulum] => 8 Ubiquitin [cytoplasm] + PAS_chr2-2_0355_misf_G6 [cytoplasm] | several | - | - | -
PAS_chr2-2_0355_COPII_common_ERGLA_Sec12p_Sar1p_Sec23p_Sec24p_Erv29p COPII formation | PAS_chr2-2_0355_COP_coated [endoplasmic reticulum] => PAS_chr2-2_0355_COP_coated [cytoplasm] | several | - | - | -
PAS_chr2-2_0355_COPII_common_ERGLA_Ypt1p_Uso1p_bug1p_Bet3p_Bet5p_Trs20p_Trs23p_Trs31p_Trs33p COPII fusion | H2O [cytoplasm] + GTP [cytoplasm] + PAS_chr2-2_0355_COP_coated [cytoplasm] => H+ [cytoplasm] + Phosphate [cytoplasm] + GDP [cytoplasm] + PAS_chr2-2_0355 [Golgi] | several | - | - | -
PAS chr2-2 0355 mature transportFromGolgiToOthercompartment | PAS_chr2-2_0355_mature [Golgi] => PAS_chr2-2_0355_folding [mitochondrion] | several | - | - | -
CRNCARtm_no_1_fwd_complex_formation | PAS_chr2-2_0355_folding [mitochondrion] => CRNCARtm_no_1_fwd_complex [cytoplasm] | several | - | - | -
CSNATm_no_2_fwd_complex_formation | PAS_chr2-2_0355_folding [mitochondrion] => CSNATm_no_2_fwd_complex [cytoplasm] | several | - | - | -
CSNATm_no_2_rvs_complex_formation | PAS_chr2-2_0355_folding [mitochondrion] => CSNATm_no_2_rvs_complex [cytoplasm] | several | - | - | -
PAS_chr2-2_0357_Post_translation_PSTA_sec_BIP_NEFS_complex | 10 H2O [cytoplasm] + 10 ATP [cytoplasm] + PAS_chr2-2_0357_translocate_3 [cytoplasm] => 10 H+ [cytoplasm] + 10 Phosphate [cytoplasm] + 10 ADP [cytoplasm] + PAS_chr2-2_0357 [endoplasmic reticulum] | several | - | - | -
PAS_chr2-2_0357_Signal peptidase | H2O [cytoplasm] + PAS_chr2-2_0357_translocate_3 [cytoplasm] => PAS_chr2-2_0357 [endoplasmic reticulum] + PAS_chr2-2_0357_sp [endoplasmic reticulum] | several | - | - | -
PAS_chr2-2_0357_export sp to cytosol | PAS_chr2-2_0357_sp [endoplasmic reticulum] => PAS_chr2-2_0357_sp [cytoplasm] | several | - | - | -
PAS_chr2-2_0357_ERADM_sec_Sbh1p_Sss1p_Ssh1p_Cdc48p_Ubx2p_Ufd1p_Npl4p_complex | 8 Ubiquitin_for_Transfer [cytoplasm] + PAS_chr2-2_0357_misf_G5 [endoplasmic reticulum] => 8 Ubiquitin [cytoplasm] + PAS_chr2-2_0357_misf_G6 [cytoplasm] | several | - | - | -
PAS_chr2-2_0357_COPII_common_ERGLA_Sec12p_Sar1p_Sec23p_Sec24p_Erv29p COPII formation | PAS_chr2-2_0357_COP_coated [endoplasmic reticulum] => PAS_chr2-2_0357_COP_coated [cytoplasm] | several | - | - | -
PAS_chr2-2_0357_COPII_common_ERGLA_Ypt1p_Uso1p_bug1p_Bet3p_Bet5p_Trs20p_Trs23p_Trs31p_Trs33p COPII fusion | H2O [cytoplasm] + GTP [cytoplasm] + PAS_chr2-2_0357_COP_coated [cytoplasm] => H+ [cytoplasm] + Phosphate [cytoplasm] + GDP [cytoplasm] + PAS_chr2-2_0357 [Golgi] | several | - | - | -
PAS chr2-2 0357 mature GLER COPI formation Arf1p Gea2p Rer1p Erd2p Cop1p Sec26p Sec27p Sec21p Ret2p Sec28p Ret3p | 2 H2O [cytoplasm] + 2 GTP [cytoplasm] + PAS_chr2-2_0357_mature [Golgi] => 2 H+ [cytoplasm] + 2 Phosphate [cytoplasm] + 2 GDP [cytoplasm] + PAS_chr2-2_0357_mature_COPI_G1 [cytoplasm] | several | - | - | -
PAS chr2-2 0357 mature GLER COPI uncoating and fission Rer1p Ret2p Cop1p Sec27p Sec21p Bet1p | PAS_chr2-2_0357_mature_COPI_G1 [cytoplasm] => PAS_chr2-2_0357_mature [endoplasmic reticulum] | several | - | - | -
PAS_chr2-2_0357_mature_GLER3_final demand | PAS_chr2-2_0357_mature [endoplasmic reticulum] => PAS_chr2-2_0357_folding [endoplasmic reticulum membrane] | several | - | - | -
DAGCPT_PP_no_1_fwd_complex_formation | PAS_chr2-2_0357_folding [endoplasmic reticulum membrane] => DAGCPT_PP_no_1_fwd_complex [cytoplasm] | several | - | - | -
ETHAPT_PP_no_1_fwd_complex_formation | PAS_chr2-2_0357_folding [endoplasmic reticulum membrane] => ETHAPT_PP_no_1_fwd_complex [cytoplasm] | several | - | - | -
ETHAPT_PP_no_1_rvs_complex_formation | PAS_chr2-2_0357_folding [endoplasmic reticulum membrane] => ETHAPT_PP_no_1_rvs_complex [cytoplasm] | several | - | - | -
Importing PAS_chr2-2_0366 into m | PAS_chr2-2_0366_peptide [cytoplasm] => PAS_chr2-2_0366_peptide [mitochondrion] | several | - | - | -
export PAS_chr2-2_0366 subunit from m | PAS_chr2-2_0366_subunit [mitochondrion] => PAS_chr2-2_0366_subunit [cytoplasm] | several | - | - | -
export PAS_chr2-2_0366 subunit from m | PAS_chr2-2_0366_subunit [mitochondrion] => PAS_chr2-2_0366_subunit [cytoplasm] | several | - | - | -
Importing PAS_chr2-2_0380 into m | PAS_chr2-2_0380_peptide [cytoplasm] => PAS_chr2-2_0380_peptide [mitochondrion] | several | - | - | -
export PAS_chr2-2_0380 subunit from m | PAS_chr2-2_0380_subunit [mitochondrion] => PAS_chr2-2_0380_subunit [cytoplasm] | several | - | - | -
export PAS_chr2-2_0380 subunit from m | PAS_chr2-2_0380_subunit [mitochondrion] => PAS_chr2-2_0380_subunit [cytoplasm] | several | - | - | -
Importing PAS_chr2-2_0387 into n | PAS_chr2-2_0387_peptide [cytoplasm] => PAS_chr2-2_0387_peptide [nucleus] | several | - | - | -
export PAS_chr2-2_0387 subunit from n | PAS_chr2-2_0387_subunit [nucleus] => PAS_chr2-2_0387_subunit [cytoplasm] | several | - | - | -
export PAS_chr2-2_0387 subunit from n | PAS_chr2-2_0387_subunit [nucleus] => PAS_chr2-2_0387_subunit [cytoplasm] | several | - | - | -
PAS_chr2-2_0391_Post_translation_PSTA_sec_BIP_NEFS_complex | 12 H2O [cytoplasm] + 12 ATP [cytoplasm] + PAS_chr2-2_0391_translocate_3 [cytoplasm] => 12 H+ [cytoplasm] + 12 Phosphate [cytoplasm] + 12 ADP [cytoplasm] + PAS_chr2-2_0391 [endoplasmic reticulum] | several | - | - | -
PAS_chr2-2_0391_Signal peptidase | H2O [cytoplasm] + PAS_chr2-2_0391_translocate_3 [cytoplasm] => PAS_chr2-2_0391 [endoplasmic reticulum] + PAS_chr2-2_0391_sp [endoplasmic reticulum] | several | - | - | -
PAS_chr2-2_0391_export sp to cytosol | PAS_chr2-2_0391_sp [endoplasmic reticulum] => PAS_chr2-2_0391_sp [cytoplasm] | several | - | - | -
PAS_chr2-2_0391_M9_Survaliancecplx formation of misfoled protein_Yos9p_Hrd1p_Hrd3p | 8 Ubiquitin_for_Transfer [cytoplasm] + PAS_chr2-2_0391_M9_misf_G5 [endoplasmic reticulum] => 8 Ubiquitin [cytoplasm] + PAS_chr2-2_0391_M9_misf_G6 [cytoplasm] | several | - | - | -
PAS chr2-2 0391 M9 ERAD sec Dsk2p Rad23p Png1p Uba1p complex | PAS_chr2-2_0391_M9_misf_G6 [cytoplasm] => 2 N-Acetyl-D-glucosamine 1-phosphate [cytoplasm] + 7 D-Mannose [endoplasmic reticulum] + PAS_chr2-2_0391_misfolding [cytoplasm] | several | - | - | -
PAS_chr2-2_0391_M8_COPII_common_ERGLA_Sec12p_Sar1p_Sec23p_Sec24p_Erv29p COPII formation | PAS_chr2-2_0391_M8_COP_coated [endoplasmic reticulum] => PAS_chr2-2_0391_M8_COP_coated [cytoplasm] | several | - | - | -
PAS_chr2-2_0391_M8_COPII_common_ERGLA_Ypt1p_Uso1p_bug1p_Bet3p_Bet5p_Trs20p_Trs23p_Trs31p_Trs33p COPII fusion | H2O [cytoplasm] + GTP [cytoplasm] + PAS_chr2-2_0391_M8_COP_coated [cytoplasm] => H+ [cytoplasm] + Phosphate [cytoplasm] + GDP [cytoplasm] + PAS_chr2-2_0391_M8 [Golgi] | several | - | - | -
PAS chr2-2 0391 M8 GNG G4 mature LDSV Arf1p Sec3p Sec5p Sec6p Sec8p Sec10p Sec15p Exo70p Exo84p Sec4p Chc1p Clc1p | H2O [cytoplasm] + GTP [cytoplasm] + PAS_chr2-2_0391_M8_GNG_G4_mature [Golgi] => H+ [cytoplasm] + Phosphate [cytoplasm] + GDP [cytoplasm] + PAS_chr2-2_0391_folding [cell envelope] | several | - | - | -
NH4t_no_2_fwd_complex_formation | PAS_chr2-2_0391_folding [cell envelope] => NH4t_no_2_fwd_complex [cytoplasm] | several | - | - | -
NH4t_no_2_rvs_complex_formation | PAS_chr2-2_0391_folding [cell envelope] => NH4t_no_2_rvs_complex [cytoplasm] | several | - | - | -
Importing PAS_chr2-2_0401 into n | PAS_chr2-2_0401_peptide [cytoplasm] => PAS_chr2-2_0401_peptide [nucleus] | several | - | - | -
export PAS_chr2-2_0401 subunit from n | PAS_chr2-2_0401_subunit [nucleus] => PAS_chr2-2_0401_subunit [cytoplasm] | several | - | - | -
export PAS_chr2-2_0401 subunit from n | PAS_chr2-2_0401_subunit [nucleus] => PAS_chr2-2_0401_subunit [cytoplasm] | several | - | - | -
Importing PAS_chr2-2_0407 into m | PAS_chr2-2_0407_peptide [cytoplasm] => PAS_chr2-2_0407_peptide [mitochondrion] | several | - | - | -
export PAS_chr2-2_0407 subunit from m | PAS_chr2-2_0407_subunit [mitochondrion] => PAS_chr2-2_0407_subunit [cytoplasm] | several | - | - | -
export PAS_chr2-2_0407 subunit from m | PAS_chr2-2_0407_subunit [mitochondrion] => PAS_chr2-2_0407_subunit [cytoplasm] | several | - | - | -
Importing PAS_chr2-2_0420 into vm | PAS_chr2-2_0420_peptide [cytoplasm] => PAS_chr2-2_0420_peptide [vacuolar membrane] | several | - | - | -
export PAS_chr2-2_0420 subunit from vm | PAS_chr2-2_0420_subunit [vacuolar membrane] => PAS_chr2-2_0420_subunit [cytoplasm] | several | - | - | -
export PAS_chr2-2_0420 subunit from vm | PAS_chr2-2_0420_subunit [vacuolar membrane] => PAS_chr2-2_0420_subunit [cytoplasm] | several | - | - | -
Importing PAS_chr2-2_0431 into n | PAS_chr2-2_0431_peptide [cytoplasm] => PAS_chr2-2_0431_peptide [nucleus] | several | - | - | -
export PAS_chr2-2_0431 subunit from n | PAS_chr2-2_0431_subunit [nucleus] => PAS_chr2-2_0431_subunit [cytoplasm] | several | - | - | -
export PAS_chr2-2_0431 subunit from n | PAS_chr2-2_0431_subunit [nucleus] => PAS_chr2-2_0431_subunit [cytoplasm] | several | - | - | -
Importing PAS_chr2-2_0434 into n | PAS_chr2-2_0434_peptide [cytoplasm] => PAS_chr2-2_0434_peptide [nucleus] | several | - | - | -
export PAS_chr2-2_0434 subunit from n | PAS_chr2-2_0434_subunit [nucleus] => PAS_chr2-2_0434_subunit [cytoplasm] | several | - | - | -
export PAS_chr2-2_0434 subunit from n | PAS_chr2-2_0434_subunit [nucleus] => PAS_chr2-2_0434_subunit [cytoplasm] | several | - | - | -
Importing PAS_chr2-2_0462 into m | PAS_chr2-2_0462_peptide [cytoplasm] => PAS_chr2-2_0462_peptide [mitochondrion] | several | - | - | -
export PAS_chr2-2_0462 subunit from m | PAS_chr2-2_0462_subunit [mitochondrion] => PAS_chr2-2_0462_subunit [cytoplasm] | several | - | - | -
export PAS_chr2-2_0462 subunit from m | PAS_chr2-2_0462_subunit [mitochondrion] => PAS_chr2-2_0462_subunit [cytoplasm] | several | - | - | -
PAS_chr2-2_0481 Signal peptidase | H2O [cytoplasm] + PAS_chr2-2_0481_translocate_3 [cytoplasm] => PAS_chr2-2_0481 [endoplasmic reticulum] + PAS_chr2-2_0481_sp [endoplasmic reticulum] | several | - | - | -
PAS_chr2-2_0481_export sp to cytosol | PAS_chr2-2_0481_sp [endoplasmic reticulum] => PAS_chr2-2_0481_sp [cytoplasm] | several | - | - | -
PAS_chr2-2_0481_OG_M1_M9_Survaliancecplx formation of misfoled protein_Yos9p_Hrd1p_Hrd3p | 8 Ubiquitin_for_Transfer [cytoplasm] + PAS_chr2-2_0481_OG_M1_M9_misf_G5 [endoplasmic reticulum] => 8 Ubiquitin [cytoplasm] + PAS_chr2-2_0481_OG_M1_M9_misf_G6 [cytoplasm] | several | - | - | -
PAS chr2-2 0481 OG M1 M9 ERAD sec Dsk2p Rad23p Png1p Uba1p complex | PAS_chr2-2_0481_OG_M1_M9_misf_G6 [cytoplasm] => 6 N-Acetyl-D-glucosamine 1-phosphate [cytoplasm] + 22 D-Mannose [endoplasmic reticulum] + PAS_chr2-2_0481_misfolding [cytoplasm] | several | - | - | -
PAS_chr2-2_0481_OG_M1_M8_COPII_common_ERGLA_Sec12p_Sar1p_Sec23p_Sec24p_Erv29p COPII formation | PAS_chr2-2_0481_OG_M1_M8_COP_coated [endoplasmic reticulum] => PAS_chr2-2_0481_OG_M1_M8_COP_coated [cytoplasm] | several | - | - | -
PAS_chr2-2_0481_OG_M1_M8_COPII_common_ERGLA_Ypt1p_Uso1p_Bet3p_Bet5p_Trs20p_Trs23p_Trs31p_Trs33p COPII fusion | H2O [cytoplasm] + GTP [cytoplasm] + PAS_chr2-2_0481_OG_M1_M8_COP_coated [cytoplasm] => H+ [cytoplasm] + Phosphate [cytoplasm] + GDP [cytoplasm] + PAS_chr2-2_0481_OG_M1_M8 [Golgi] | several | - | - | -
PAS chr2-2 0481 OG M1 M8 GNG G4 GOG G1 mature HDSVI Arf1p Pep12p Swa2p Chc1p Clc1p Apl4p Apl2p Apm1p Aps1p | H2O [cytoplasm] + GTP [cytoplasm] + PAS_chr2-2_0481_OG_M1_M8_GNG_G4_GOG_G1_mature [Golgi] => H+ [cytoplasm] + Phosphate [cytoplasm] + GDP [cytoplasm] + PAS_chr2-2_0481_OG_M1_M8_GNG_G4_GOG_G1_mature [cell envelope] | several | - | - | -
PAS chr2-2 0481 OG M1 M8 GNG G4 GOG G1 mature HDSVII Vps1p Chc1p Clc1p | H2O [cytoplasm] + GTP [cytoplasm] + PAS_chr2-2_0481_OG_M1_M8_GNG_G4_GOG_G1_mature [cell envelope] => H+ [cytoplasm] + Phosphate [cytoplasm] + GDP [cytoplasm] + PAS_chr2-2_0481_folding [extracellular] | several | - | - | -
ASNNe_no_1_fwd_complex_formation | PAS_chr2-2_0481_folding [extracellular] => ASNNe_no_1_fwd_complex [cytoplasm] | several | - | - | -
ASNN_no_2_fwd_complex_formation | PAS_chr2-2_0481_folding [extracellular] => ASNN_no_2_fwd_complex [cytoplasm] | several | - | - | -
Importing PAS_chr2-2_0492 into m | PAS_chr2-2_0492_peptide [cytoplasm] => PAS_chr2-2_0492_peptide [mitochondrion] | several | - | - | -
export PAS_chr2-2_0492 subunit from m | PAS_chr2-2_0492_subunit [mitochondrion] => PAS_chr2-2_0492_subunit [cytoplasm] | several | - | - | -
export PAS_chr2-2_0492 subunit from m | PAS_chr2-2_0492_subunit [mitochondrion] => PAS_chr2-2_0492_subunit [cytoplasm] | several | - | - | -
Importing PAS_chr2-2_0494 into n | PAS_chr2-2_0494_peptide [cytoplasm] => PAS_chr2-2_0494_peptide [nucleus] | several | - | - | -
export PAS_chr2-2_0494 subunit from n | PAS_chr2-2_0494_subunit [nucleus] => PAS_chr2-2_0494_subunit [cytoplasm] | several | - | - | -
export PAS_chr2-2_0494 subunit from n | PAS_chr2-2_0494_subunit [nucleus] => PAS_chr2-2_0494_subunit [cytoplasm] | several | - | - | -
Importing PAS_chr2-2_0496 into m | PAS_chr2-2_0496_peptide [cytoplasm] => PAS_chr2-2_0496_peptide [mitochondrion] | several | - | - | -
export PAS_chr2-2_0496 subunit from m | PAS_chr2-2_0496_subunit [mitochondrion] => PAS_chr2-2_0496_subunit [cytoplasm] | several | - | - | -
export PAS_chr2-2_0496 subunit from m | PAS_chr2-2_0496_subunit [mitochondrion] => PAS_chr2-2_0496_subunit [cytoplasm] | several | - | - | -
PAS_chr3_0018_Post_translation_PSTA_sec_BIP_NEFS_complex | 14 H2O [cytoplasm] + 14 ATP [cytoplasm] + PAS_chr3_0018_translocate_3 [cytoplasm] => 14 H+ [cytoplasm] + 14 Phosphate [cytoplasm] + 14 ADP [cytoplasm] + PAS_chr3_0018 [endoplasmic reticulum] | several | - | - | -
PAS_chr3_0018_Signal peptidase | H2O [cytoplasm] + PAS_chr3_0018_translocate_3 [cytoplasm] => PAS_chr3_0018 [endoplasmic reticulum] + PAS_chr3_0018_sp [endoplasmic reticulum] | several | - | - | -
PAS_chr3_0018_export sp to cytosol | PAS_chr3_0018_sp [endoplasmic reticulum] => PAS_chr3_0018_sp [cytoplasm] | several | - | - | -
PAS_chr3_0018_OG_M1_M9_Survaliancecplx formation of misfoled protein_Yos9p_Hrd1p_Hrd3p | 8 Ubiquitin_for_Transfer [cytoplasm] + PAS_chr3_0018_OG_M1_M9_misf_G5 [endoplasmic reticulum] => 8 Ubiquitin [cytoplasm] + PAS_chr3_0018_OG_M1_M9_misf_G6 [cytoplasm] | several | - | - | -
PAS chr3 0018 OG M1 M9 ERAD sec Dsk2p Rad23p Png1p Uba1p complex | PAS_chr3_0018_OG_M1_M9_misf_G6 [cytoplasm] => 2 N-Acetyl-D-glucosamine 1-phosphate [cytoplasm] + 10 D-Mannose [endoplasmic reticulum] + PAS_chr3_0018_misfolding [cytoplasm] | several | - | - | -
PAS_chr3_0018_OG_M1_M8_COPII_common_ERGLA_Sec12p_Sar1p_Sec23p_Sec24p_Erv29p COPII formation | PAS_chr3_0018_OG_M1_M8_COP_coated [endoplasmic reticulum] => PAS_chr3_0018_OG_M1_M8_COP_coated [cytoplasm] | several | - | - | -
PAS_chr3_0018_OG_M1_M8_COPII_common_ERGLA_Ypt1p_Uso1p_bug1p_Bet3p_Bet5p_Trs20p_Trs23p_Trs31p_Trs33p COPII fusion | H2O [cytoplasm] + GTP [cytoplasm] + PAS_chr3_0018_OG_M1_M8_COP_coated [cytoplasm] => H+ [cytoplasm] + Phosphate [cytoplasm] + GDP [cytoplasm] + PAS_chr3_0018_OG_M1_M8 [Golgi] | several | - | - | -
PAS chr3 0018 OG M1 M8 GNG G4 GOG G1 mature LDSV Arf1p Sec3p Sec5p Sec6p Sec8p Sec10p Sec15p Exo70p Exo84p Sec4p Chc1p Clc1p | H2O [cytoplasm] + GTP [cytoplasm] + PAS_chr3_0018_OG_M1_M8_GNG_G4_GOG_G1_mature [Golgi] => H+ [cytoplasm] + Phosphate [cytoplasm] + GDP [cytoplasm] + PAS_chr3_0018_folding [cell envelope] | several | - | - | -
METt2r_no_6_fwd_complex_formation | PAS_chr3_0018_folding [cell envelope] => METt2r_no_6_fwd_complex [cytoplasm] | several | - | - | -
METt2r_no_6_rvs_complex_formation | PAS_chr3_0018_folding [cell envelope] => METt2r_no_6_rvs_complex [cytoplasm] | several | - | - | -
PAS_chr3_0022_Post_translation_PSTA_sec_BIP_NEFS_complex | 15 H2O [cytoplasm] + 15 ATP [cytoplasm] + PAS_chr3_0022_translocate_3 [cytoplasm] => 15 H+ [cytoplasm] + 15 Phosphate [cytoplasm] + 15 ADP [cytoplasm] + PAS_chr3_0022 [endoplasmic reticulum] | several | - | - | -
PAS_chr3_0022_Signal peptidase | H2O [cytoplasm] + PAS_chr3_0022_translocate_3 [cytoplasm] => PAS_chr3_0022 [endoplasmic reticulum] + PAS_chr3_0022_sp [endoplasmic reticulum] | several | - | - | -
PAS_chr3_0022_export sp to cytosol | PAS_chr3_0022_sp [endoplasmic reticulum] => PAS_chr3_0022_sp [cytoplasm] | several | - | - | -
PAS_chr3_0022_OG_M1_M9_Survaliancecplx formation of misfoled protein_Yos9p_Hrd1p_Hrd3p | 8 Ubiquitin_for_Transfer [cytoplasm] + PAS_chr3_0022_OG_M1_M9_misf_G5 [endoplasmic reticulum] => 8 Ubiquitin [cytoplasm] + PAS_chr3_0022_OG_M1_M9_misf_G6 [cytoplasm] | several | - | - | -
PAS chr3 0022 OG M1 M9 ERAD sec Dsk2p Rad23p Png1p Uba1p complex | PAS_chr3_0022_OG_M1_M9_misf_G6 [cytoplasm] => 4 N-Acetyl-D-glucosamine 1-phosphate [cytoplasm] + 15 D-Mannose [endoplasmic reticulum] + PAS_chr3_0022_misfolding [cytoplasm] | several | - | - | -
PAS_chr3_0022_OG_M1_M8_COPII_common_ERGLA_Sec12p_Sar1p_Sec23p_Sec24p_Erv29p COPII formation | PAS_chr3_0022_OG_M1_M8_COP_coated [endoplasmic reticulum] => PAS_chr3_0022_OG_M1_M8_COP_coated [cytoplasm] | several | - | - | -
PAS_chr3_0022_OG_M1_M8_COPII_common_ERGLA_Ypt1p_Uso1p_bug1p_Bet3p_Bet5p_Trs20p_Trs23p_Trs31p_Trs33p COPII fusion | H2O [cytoplasm] + GTP [cytoplasm] + PAS_chr3_0022_OG_M1_M8_COP_coated [cytoplasm] => H+ [cytoplasm] + Phosphate [cytoplasm] + GDP [cytoplasm] + PAS_chr3_0022_OG_M1_M8 [Golgi] | several | - | - | -
PAS chr3 0022 OG M1 M8 GNG G4 GOG G1 mature LDSV Arf1p Sec3p Sec5p Sec6p Sec8p Sec10p Sec15p Exo70p Exo84p Sec4p Chc1p Clc1p | H2O [cytoplasm] + GTP [cytoplasm] + PAS_chr3_0022_OG_M1_M8_GNG_G4_GOG_G1_mature [Golgi] => H+ [cytoplasm] + Phosphate [cytoplasm] + GDP [cytoplasm] + PAS_chr3_0022_folding [cell envelope] | several | - | - | -
URAt2_no_1_fwd_complex_formation | PAS_chr3_0022_folding [cell envelope] => URAt2_no_1_fwd_complex [cytoplasm] | several | - | - | -
URIt2_no_2_fwd_complex_formation | PAS_chr3_0022_folding [cell envelope] => URIt2_no_2_fwd_complex [cytoplasm] | several | - | - | -
ALLTNti_no_3_fwd_complex_formation | PAS_chr3_0022_folding [cell envelope] => ALLTNti_no_3_fwd_complex [cytoplasm] | several | - | - | -
PAS_chr3_0024_Post_translation_PSTA_sec_BIP_NEFS_complex | 17 H2O [cytoplasm] + 17 ATP [cytoplasm] + PAS_chr3_0024_translocate_3 [cytoplasm] => 17 H+ [cytoplasm] + 17 Phosphate [cytoplasm] + 17 ADP [cytoplasm] + PAS_chr3_0024 [endoplasmic reticulum] | several | - | - | -
PAS_chr3_0024_Signal peptidase | H2O [cytoplasm] + PAS_chr3_0024_translocate_3 [cytoplasm] => PAS_chr3_0024 [endoplasmic reticulum] + PAS_chr3_0024_sp [endoplasmic reticulum] | several | - | - | -
PAS_chr3_0024_export sp to cytosol | PAS_chr3_0024_sp [endoplasmic reticulum] => PAS_chr3_0024_sp [cytoplasm] | several | - | - | -
PAS_chr3_0024_M9_Survaliancecplx formation of misfoled protein_Yos9p_Hrd1p_Hrd3p | 8 Ubiquitin_for_Transfer [cytoplasm] + PAS_chr3_0024_M9_misf_G5 [endoplasmic reticulum] => 8 Ubiquitin [cytoplasm] + PAS_chr3_0024_M9_misf_G6 [cytoplasm] | several | - | - | -
PAS chr3 0024 M9 ERAD sec Dsk2p Rad23p Png1p Uba1p complex | PAS_chr3_0024_M9_misf_G6 [cytoplasm] => 4 N-Acetyl-D-glucosamine 1-phosphate [cytoplasm] + 14 D-Mannose [endoplasmic reticulum] + PAS_chr3_0024_misfolding [cytoplasm] | several | - | - | -
PAS_chr3_0024_M8_COPII_common_ERGLA_Sec12p_Sar1p_Sec23p_Sec24p_Erv29p COPII formation | PAS_chr3_0024_M8_COP_coated [endoplasmic reticulum] => PAS_chr3_0024_M8_COP_coated [cytoplasm] | several | - | - | -
PAS_chr3_0024_M8_COPII_common_ERGLA_Ypt1p_Uso1p_bug1p_Bet3p_Bet5p_Trs20p_Trs23p_Trs31p_Trs33p COPII fusion | H2O [cytoplasm] + GTP [cytoplasm] + PAS_chr3_0024_M8_COP_coated [cytoplasm] => H+ [cytoplasm] + Phosphate [cytoplasm] + GDP [cytoplasm] + PAS_chr3_0024_M8 [Golgi] | several | - | - | -
PAS chr3 0024 M8 GNG G4 mature LDSV Arf1p Sec3p Sec5p Sec6p Sec8p Sec10p Sec15p Exo70p Exo84p Sec4p Chc1p Clc1p | H2O [cytoplasm] + GTP [cytoplasm] + PAS_chr3_0024_M8_GNG_G4_mature [Golgi] => H+ [cytoplasm] + Phosphate [cytoplasm] + GDP [cytoplasm] + PAS_chr3_0024_folding [cell envelope] | several | - | - | -
UREAt_no_2_fwd_complex_formation | PAS_chr3_0024_folding [cell envelope] => UREAt_no_2_fwd_complex [cytoplasm] | several | - | - | -
PAS_chr3_0036_Post_translation_PSTA_sec_BIP_NEFS_complex | 7 H2O [cytoplasm] + 7 ATP [cytoplasm] + PAS_chr3_0036_translocate_3 [cytoplasm] => 7 H+ [cytoplasm] + 7 Phosphate [cytoplasm] + 7 ADP [cytoplasm] + PAS_chr3_0036 [endoplasmic reticulum] | several | - | - | -
PAS_chr3_0036_Signal peptidase | H2O [cytoplasm] + PAS_chr3_0036_translocate_3 [cytoplasm] => PAS_chr3_0036 [endoplasmic reticulum] + PAS_chr3_0036_sp [endoplasmic reticulum] | several | - | - | -
PAS_chr3_0036_export sp to cytosol | PAS_chr3_0036_sp [endoplasmic reticulum] => PAS_chr3_0036_sp [cytoplasm] | several | - | - | -
PAS_chr3_0036_M9_Survaliancecplx formation of misfoled protein_Yos9p_Hrd1p_Hrd3p | 8 Ubiquitin_for_Transfer [cytoplasm] + PAS_chr3_0036_M9_misf_G5 [endoplasmic reticulum] => 8 Ubiquitin [cytoplasm] + PAS_chr3_0036_M9_misf_G6 [cytoplasm] | several | - | - | -
PAS chr3 0036 M9 ERAD sec Dsk2p Rad23p Png1p Uba1p complex | PAS_chr3_0036_M9_misf_G6 [cytoplasm] => 4 N-Acetyl-D-glucosamine 1-phosphate [cytoplasm] + 14 D-Mannose [endoplasmic reticulum] + PAS_chr3_0036_misfolding [cytoplasm] | several | - | - | -
PAS_chr3_0036_M8_COPII_common_ERGLA_Sec12p_Sar1p_Sec23p_Sec24p_Erv29p COPII formation | PAS_chr3_0036_M8_COP_coated [endoplasmic reticulum] => PAS_chr3_0036_M8_COP_coated [cytoplasm] | several | - | - | -
PAS_chr3_0036_M8_COPII_common_ERGLA_Ypt1p_Uso1p_Bet3p_Bet5p_Trs20p_Trs23p_Trs31p_Trs33p COPII fusion | H2O [cytoplasm] + GTP [cytoplasm] + PAS_chr3_0036_M8_COP_coated [cytoplasm] => H+ [cytoplasm] + Phosphate [cytoplasm] + GDP [cytoplasm] + PAS_chr3_0036_M8 [Golgi] | several | - | - | -
PAS chr3 0036 M8 GNG G4 mature transportFromGolgiToOthercompartment | PAS_chr3_0036_M8_GNG_G4_mature [Golgi] => PAS_chr3_0036_folding [mitochondrion] | several | - | - | -
AMETtm_no_1_fwd_complex_formation | PAS_chr3_0036_folding [mitochondrion] => AMETtm_no_1_fwd_complex [cytoplasm] | several | - | - | -
AMETtm_no_1_rvs_complex_formation | PAS_chr3_0036_folding [mitochondrion] => AMETtm_no_1_rvs_complex [cytoplasm] | several | - | - | -
Importing PAS_chr3_0037 into m | PAS_chr3_0037_peptide [cytoplasm] => PAS_chr3_0037_peptide [mitochondrion] | several | - | - | -
export PAS_chr3_0037 subunit from m | PAS_chr3_0037_subunit [mitochondrion] => PAS_chr3_0037_subunit [cytoplasm] | several | - | - | -
PAS_chr3_0040_Post_translation_PSTA_sec_BIP_NEFS_complex | 7 H2O [cytoplasm] + 7 ATP [cytoplasm] + PAS_chr3_0040_translocate_3 [cytoplasm] => 7 H+ [cytoplasm] + 7 Phosphate [cytoplasm] + 7 ADP [cytoplasm] + PAS_chr3_0040 [endoplasmic reticulum] | several | - | - | -
PAS_chr3_0040_Signal peptidase | H2O [cytoplasm] + PAS_chr3_0040_translocate_3 [cytoplasm] => PAS_chr3_0040 [endoplasmic reticulum] + PAS_chr3_0040_sp [endoplasmic reticulum] | several | - | - | -
PAS_chr3_0040_export sp to cytosol | PAS_chr3_0040_sp [endoplasmic reticulum] => PAS_chr3_0040_sp [cytoplasm] | several | - | - | -
PAS_chr3_0040_Survaliancecplx formation of misfoled protein_Yos9p_Hrd1p_Hrd3p | 8 Ubiquitin_for_Transfer [cytoplasm] + PAS_chr3_0040_misf_G5 [endoplasmic reticulum] => 8 Ubiquitin [cytoplasm] + PAS_chr3_0040_misf_G6 [cytoplasm] | several | - | - | -
PAS_chr3_0040_COPII_common_ERGLA_Sec12p_Sar1p_Sec23p_Sec24p_Erv29p COPII formation | PAS_chr3_0040_COP_coated [endoplasmic reticulum] => PAS_chr3_0040_COP_coated [cytoplasm] | several | - | - | -
PAS_chr3_0040_COPII_common_ERGLA_Ypt1p_Uso1p_Bet3p_Bet5p_Trs20p_Trs23p_Trs31p_Trs33p COPII fusion | H2O [cytoplasm] + GTP [cytoplasm] + PAS_chr3_0040_COP_coated [cytoplasm] => H+ [cytoplasm] + Phosphate [cytoplasm] + GDP [cytoplasm] + PAS_chr3_0040 [Golgi] | several | - | - | -
PAS chr3 0040 mature transportFromGolgiToOthercompartment | PAS_chr3_0040_mature [Golgi] => PAS_chr3_0040_folding [mitochondrion] | several | - | - | -
OXO2Ctm_no_1_fwd_complex_formation | PAS_chr3_0040_folding [mitochondrion] => OXO2Ctm_no_1_fwd_complex [cytoplasm] | several | - | - | -
OXO2Ctm_no_1_rvs_complex_formation | PAS_chr3_0040_folding [mitochondrion] => OXO2Ctm_no_1_rvs_complex [cytoplasm] | several | - | - | -
2OXOADPTm_no_1_fwd_complex_formation | PAS_chr3_0040_folding [mitochondrion] => 2OXOADPTm_no_1_fwd_complex [cytoplasm] | several | - | - | -
2OXOADPTm_no_1_rvs_complex_formation | PAS_chr3_0040_folding [mitochondrion] => 2OXOADPTm_no_1_rvs_complex [cytoplasm] | several | - | - | -
AKGMALtm_no_1_fwd_complex_formation | PAS_chr3_0040_folding [mitochondrion] => AKGMALtm_no_1_fwd_complex [cytoplasm] | several | - | - | -
PAS_chr3_0053_Post_translation_PSTA_sec_BIP_NEFS_complex | 8 H2O [cytoplasm] + 8 ATP [cytoplasm] + PAS_chr3_0053_translocate_3 [cytoplasm] => 8 H+ [cytoplasm] + 8 Phosphate [cytoplasm] + 8 ADP [cytoplasm] + PAS_chr3_0053 [endoplasmic reticulum] | several | - | - | -
PAS_chr3_0053_Signal peptidase | H2O [cytoplasm] + PAS_chr3_0053_translocate_3 [cytoplasm] => PAS_chr3_0053 [endoplasmic reticulum] + PAS_chr3_0053_sp [endoplasmic reticulum] | several | - | - | -
PAS_chr3_0053_export sp to cytosol | PAS_chr3_0053_sp [endoplasmic reticulum] => PAS_chr3_0053_sp [cytoplasm] | several | - | - | -
PAS_chr3_0053_OG_M1_M9_Survaliancecplx formation of misfoled protein_Yos9p_Hrd1p_Hrd3p | 8 Ubiquitin_for_Transfer [cytoplasm] + PAS_chr3_0053_OG_M1_M9_misf_G5 [endoplasmic reticulum] => 8 Ubiquitin [cytoplasm] + PAS_chr3_0053_OG_M1_M9_misf_G6 [cytoplasm] | several | - | - | -
PAS chr3 0053 OG M1 M9 ERAD sec Dsk2p Rad23p Png1p Uba1p complex | PAS_chr3_0053_OG_M1_M9_misf_G6 [cytoplasm] => 2 N-Acetyl-D-glucosamine 1-phosphate [cytoplasm] + 8 D-Mannose [endoplasmic reticulum] + PAS_chr3_0053_misfolding [cytoplasm] | several | - | - | -
PAS_chr3_0053_OG_M1_M8_COPII_common_ERGLA_Sec12p_Sar1p_Sec23p_Sec24p_Erv29p COPII formation | PAS_chr3_0053_OG_M1_M8_COP_coated [endoplasmic reticulum] => PAS_chr3_0053_OG_M1_M8_COP_coated [cytoplasm] | several | - | - | -
PAS_chr3_0053_OG_M1_M8_COPII_common_ERGLA_Ypt1p_Uso1p_Bet3p_Bet5p_Trs20p_Trs23p_Trs31p_Trs33p COPII fusion | H2O [cytoplasm] + GTP [cytoplasm] + PAS_chr3_0053_OG_M1_M8_COP_coated [cytoplasm] => H+ [cytoplasm] + Phosphate [cytoplasm] + GDP [cytoplasm] + PAS_chr3_0053_OG_M1_M8 [Golgi] | several | - | - | -

Subsystem: Transport